Transport, Golgi in Chlamydomonas reinhardtii
Subsystem of iCre1355_auto (pramotec/GSMN_chlamy), a genome-scale metabolic model of Chlamydomonas reinhardtii. It holds 7 reactions and 1 gene.

1. protein-linked hydroxyproline transport (Golgi) (4HPROtg)
   trans-4-Hydroxy-L-proline (protein-linked) [cytosol] <=> trans-4-Hydroxy-L-proline (protein-linked) [Golgi Apparatus]

2. S-Adenosylhomocysteine transport, Golgi (AHCYStg)
   S-Adenosyl-L-homocysteine [cytosol] <=> S-Adenosyl-L-homocysteine [Golgi Apparatus]

3. S-Adenosyl-L-methionine transport (Golgi) (AMETtg)
   S-Adenosyl-L-methionine [cytosol] <=> S-Adenosyl-L-methionine [Golgi Apparatus]

4. proton transport, Golgi (Htg)
   H+ [Golgi Apparatus] <=> H+ [cytosol]

5. UDP-arabinose transport (Golgi) (UDPARAtg)
   UDP-L-arabinose [cytosol] <=> UDP-L-arabinose [Golgi Apparatus]

6. UDP-galactose transporter, Golgi (UDPGALtg)
   UDP-galactose [cytosol] <=> UDP-galactose [Golgi Apparatus]
   Genes: Cre18.g748947.t1.1

7. udp intracellular transport, golgi (UDPtg)
   UDP [cytosol] + H+ [cytosol] <=> UDP [Golgi Apparatus]